Cardiolipin Biosynthesis CL(18:2(9Z,12Z)/18:0/20:2(11Z,14Z)/22:6(4Z,7Z,10Z,13Z,16Z,19Z)) (SMP0657205)

Organism: Rattus norvegicus
Category: Metabolite Pathway / Metabolic

Description:
Cardiolipin (CL) is an important component of the inner mitochondrial membrane where it constitutes about 20% of the total lipid composition. It is essential for the optimal function of numerous enzymes that are involved in mitochondrial energy metabolism (Wikipedia). Cardiolipin biosynthesis occurs mainly in the mitochondria, but there also exists an alternative synthesis route for CDP-diacylglycerol that takes place in the endoplasmic reticulum. This second route may supplement this pathway. All membrane-localized enzymes are coloured dark green in the image. First, dihydroxyacetone phosphate (or glycerone phosphate) from glycolysis is used by the cytosolic enzyme glycerol-3-phosphate dehydrogenase [NAD(+)] to synthesize sn-glycerol 3-phosphate. Second, the mitochondrial outer membrane enzyme glycerol-3-phosphate acyltransferase esterifies an acyl-group to the sn-1 position of sn-glycerol 3-phosphate to form 1-acyl-sn-glycerol 3-phosphate (lysophosphatidic acid or LPA). Third, the enzyme 1-acyl-sn-glycerol-3-phosphate acyltransferase converts LPA into phosphatidic acid (PA or 1,2-diacyl-sn-glycerol 3-phosphate) by esterifying an acyl-group to the sn-2 position of the glycerol backbone. PA is then transferred to the inner mitochondrial membrane to continue cardiolipin synthesis. Fourth, magnesium-dependent phosphatidate cytidylyltransferase catalyzes the conversion of PA into CDP-diacylglycerol. Fifth, CDP-diacylglycerol--glycerol-3-phosphate 3-phosphatidyltransferase synthesizes phosphatidylglycerophosphate (PGP). Sixth, phosphatidylglycerophosphatase and protein-tyrosine phosphatase dephosphorylates PGP to form phosphatidylglycerol (PG). Last, cardiolipin synthase catalyzes the synthesis of cardiolipin by transferring a phosphatidyl group from a second CDP-diacylglycerol to PG. It requires a divalent metal cation cofactor.

References:
PMID 15057822, PMID 22673903, PMID 15489334, PMID 15632090